Cardiolipin Biosynthesis CL(8:0/10:0/21:0/24:0) (SMP0304435)

Organism: Mus musculus
Category: Metabolite Pathway / Metabolic

Description
Cardiolipin (CL) is an important component of the inner mitochondrial membrane where it constitutes about 20% of the total lipid composition. It is essential for the optimal function of numerous enzymes that are involved in mitochondrial energy metabolism (Wikipedia). Cardiolipin biosynthesis occurs mainly in the mitochondria, but there also exists an alternative synthesis route for CDP-diacylglycerol that takes place in the endoplasmic reticulum. This second route may supplement this pathway. All membrane-localized enzymes are coloured dark green in the image. First, dihydroxyacetone phosphate (or glycerone phosphate) from glycolysis is used by the cytosolic enzyme glycerol-3-phosphate dehydrogenase [NAD(+)] to synthesize sn-glycerol 3-phosphate. Second, the mitochondrial outer membrane enzyme glycerol-3-phosphate acyltransferase esterifies an acyl-group to the sn-1 position of sn-glycerol 3-phosphate to form 1-acyl-sn-glycerol 3-phosphate (lysophosphatidic acid or LPA). Third, the enzyme 1-acyl-sn-glycerol-3-phosphate acyltransferase converts LPA into phosphatidic acid (PA or 1,2-diacyl-sn-glycerol 3-phosphate) by esterifying an acyl-group to the sn-2 position of the glycerol backbone. PA is then transferred to the inner mitochondrial membrane to continue cardiolipin synthesis. Fourth, magnesium-dependent phosphatidate cytidylyltransferase catalyzes the conversion of PA into CDP-diacylglycerol. Fifth, CDP-diacylglycerol--glycerol-3-phosphate 3-phosphatidyltransferase synthesizes phosphatidylglycerophosphate (PGP). Sixth, phosphatidylglycerophosphatase and protein-tyrosine phosphatase dephosphorylates PGP to form phosphatidylglycerol (PG). Last, cardiolipin synthase catalyzes the synthesis of cardiolipin by transferring a phosphatidyl group from a second CDP-diacylglycerol to PG. It requires a divalent metal cation cofactor.

References
PMID 3027100, PMID 3755721, PMID 3015943, PMID 1721057, PMID 16682971, PMID 16141072